Citrate cycle (TCA cycle) in Corynebacterium resistens (strain DSM 45100 / JCM 12819 / GTC 2026)
Subsystem of Path2Models BMID000000140342, a genome-scale metabolic model of Corynebacterium resistens (strain DSM 45100 / JCM 12819 / GTC 2026). It holds 25 reactions and 24 genes.
The model assigns no subsystems; reactions are grouped by the KEGG pathway of their KEGG reaction, so a group may be only a fragment of its pathway. Arrows are two-way because the pipeline did not curate directions.

reaction | equation | compartment | EC | gene rule | PMID
oxalosuccinate carboxy-lyase (2-oxoglutarate-forming) | H(+) + oxalatosuccinate(3-) <=> CO(2) + 2-oxoglutarate | intracellular | 1.1.1.41, 1.1.1.42, 4.1.1.- | CRES_1783 or MetaCyc_GIVW_1819_MONOMER | -
Isocitrate:NAD+ oxidoreductase (decarboxylating) | NAD(+) + isocitrate(3-) <=> NADH(2-) + CO(2) + 2-oxoglutarate | intracellular | 1.1.1.286, 1.1.1.41 | CRES_1783 | -
2-oxoglutarate:ferredoxin oxidoreductase (decarboxylating) | 2 H(+) + CO(2) + 2 reduced ferredoxin + succinyl-CoA(5-) <=> CoA + 2 oxidized ferredoxin + 2-oxoglutarate | intracellular | 1.2.7.3 | CRES_0746 or CRES_1982 | -
R00621 | 2 H(+) + 2-oxoglutarate + Thiamine diphosphate <=> CO(2) + 3-Carboxy-1-hydroxypropyl-ThPP | intracellular | 1.2.4.2 | CRES_0746 or CRES_1982 | -
R03316 | [Dihydrolipoyllysine-residue succinyltransferase] S-succinyldihydrolipoyllysine + Thiamine diphosphate <=> 3-Carboxy-1-hydroxypropyl-ThPP + Enzyme N6-(lipoyl)lysine | intracellular | 1.2.4.2 | CRES_0746 or CRES_1982 | -
R03270 | H(+) + [Dihydrolipoyllysine-residue acetyltransferase] S-acetyldihydrolipoyllysine + Thiamine diphosphate <=> 2-Hydroxyethyl-ThPP + Enzyme N6-(lipoyl)lysine | intracellular | 1.2.4.1 | CRES_0711 or CRES_1982 | -
pyruvate:thiamin diphosphate acetaldehydetransferase (decarboxylating) | H(+) + H(+) + pyruvate + Thiamine diphosphate <=> CO(2) + 2-Hydroxyethyl-ThPP | intracellular | 1.2.4.1, 2.2.1.6, 4.1.1.1 | CRES_0711 or CRES_1371 or CRES_1372 or CRES_1982 or MetaCyc_GIVW_731_MONOMER | -
GTP:oxaloacetate carboxy-lyase (adding GTP;phosphoenolpyruvate-forming) | H(+) + oxaloacetate + GTP <=> CO(2) + GDP(2-) + phosphoenolpyruvate | intracellular | 4.1.1.32 | CRES_0553 or MetaCyc_GIVW_570_MONOMER | -
ITP:oxaloacetate carboxy-lyase (adding ITP; phosphoenolpyruvate-forming) | H(+) + CO(2) + phosphoenolpyruvate + IDP <=> ITP(3-) + oxaloacetate | intracellular | 4.1.1.32, 4.1.1.49 | CRES_0553 | -
Succinate:CoA ligase (IDP-forming) | H(+) + phosphate + IDP + succinyl-CoA(5-) <=> CoA + succinate(2-) + ITP(3-) | intracellular | 6.2.1.4 | CRES_1784 or CRES_1785 | -
Succinate:CoA ligase (ADP-forming) | ADP + phosphate + succinyl-CoA(5-) <=> CoA + succinate(2-) + ATP | intracellular | 6.2.1.4, 6.2.1.5 | CRES_1784 or CRES_1785 | -
Succinate:CoA ligase (GDP-forming) | H(+) + CoA + succinate(2-) + GTP <=> GDP(2-) + phosphate + succinyl-CoA(5-) | intracellular | 6.2.1.4 | CRES_1784 or CRES_1785 | -
succinyl-CoA:enzyme N6-(dihydrolipoyl)lysine S-succinyltransferase | dihydrolipoylprotein + succinyl-CoA(5-) <=> CoA + [Dihydrolipoyllysine-residue succinyltransferase] S-succinyldihydrolipoyllysine | intracellular | 2.3.1.61 | CRES_0746 or CRES_1982 | -
Succinate:ubiquinone oxidoreductase | succinate(2-) + Ubiquinone <=> Ubiquinol + fumarate(2-) | intracellular | 1.3.5.1 | CRES_1973 or CRES_1974 or CRES_1975 | -
(S)-malate hydro-lyase (fumarate-forming) | H2O + fumarate(2-) <=> (S)-malate | intracellular | 4.2.1.2 | CRES_1590 or MetaCyc_GIVW_1624_MONOMER | -
(S)-malate:NAD+ oxidoreductase | H(+) + NADH(2-) + oxaloacetate <=> NAD(+) + (S)-malate | intracellular | 1.1.1.299, 1.1.1.37, 1.1.1.38 | CRES_0628 or MetaCyc_GIVW_649_MONOMER | -
enzyme N6-(dihydrolipoyl)lysine:NAD+ oxidoreductase | H(+) + NADH(2-) + Enzyme N6-(lipoyl)lysine <=> dihydrolipoylprotein + NAD(+) | intracellular | 1.8.1.4 | CRES_1982 or CRES_0746 or CRES_0711 | -
acetyl-CoA:enzyme N6-(dihydrolipoyl)lysine S-acetyltransferase | dihydrolipoylprotein + acetyl-CoA(4-) <=> CoA + [Dihydrolipoyllysine-residue acetyltransferase] S-acetyldihydrolipoyllysine | intracellular | 2.3.1.12 | CRES_0711 or CRES_1982 | -
acetyl-CoA:oxaloacetate C-acetyltransferase (thioester-hydrolysing) | H2O + acetyl-CoA(4-) + oxaloacetate <=> H(+) + CoA + citrate | intracellular | 2.3.3.1, 2.3.3.3, 4.1.3.7 | CRES_0336 or CRES_1676 or MetaCyc_GIVW_348_MONOMER | -
citrate hydro-lyase (cis-aconitate-forming) | H2O + cis-aconitate(3-) <=> citrate | intracellular | 4.2.1.3, 4.2.1.4 | CRES_1051 or MetaCyc_GIVW_1077_MONOMER | -
acetyl-CoA:oxaloacetate C-acetyltransferase [(pro-S)-carboxymethyl-forming, ADP-phosphorylating] | CoA + citrate + ATP <=> acetyl-CoA(4-) + oxaloacetate + ADP + phosphate | intracellular | 2.3.3.8, 4.1.3.6 | CRES_0336 or CRES_1676 | -
pyruvate:ferredoxin 2-oxidoreductase (CoA-acetylating) | H(+) + CO(2) + reduced ferredoxin + acetyl-CoA(4-) <=> CoA + oxidized ferredoxin + pyruvate | intracellular | 1.2.7.-, 1.2.7.1 | CRES_0711 or CRES_1982 | -
ATP:oxaloacetate carboxy-lyase (transphosphorylating;phosphoenolpyruvate-forming) | CO(2) + ADP + phosphoenolpyruvate <=> ATP + oxaloacetate | intracellular | 4.1.1.49 | CRES_0553 | -
Isocitrate:NADP+ oxidoreductase | H(+) + oxalatosuccinate(3-) + NADPH <=> NADP(+) + isocitrate(3-) | intracellular | 1.1.1.42 | CRES_1783 | -
isocitrate hydro-lyase (cis-aconitate-forming) | H2O + cis-aconitate(3-) <=> isocitrate(3-) | intracellular | 4.2.1.3 | CRES_1051 | -